H. lacustris strain nies (asaldivar93/haematococcus_lacustris): Fatty acid oxidation
Organism: an organism or community that the file does not name
16 reactions and 5 genes.
The model file names no subsystems; reactions are grouped by the subsystem or pathway that their identifiers have in BiGG, VMH, KEGG or MetaCyc, so a group may be only a fragment of its pathway.

- ubiquinone-8 + Electron transfer flavoprotein reduced → ubiquinol-8 + Electron transfer flavoprotein oxidized in the mitochondrion. Electron transfer flavoprotein-ubiquinone oxidoreductase, encoded by KAJ9521858.1.
- (9Z,12Z,15Z)-octadecatrienoyl-CoA + H2O → CoA + H+ + (9Z,12Z,15Z)-octadecatrienoate in the cytoplasm. alpha-Linolenoyl-CoA hydrolase (18:3(9Z,12Z,15Z)) (EC 3.1.2.2), encoded by KAJ9505000.1.
- H2O + (6Z,9Z,12Z)-octadecatrienoyl-CoA → CoA + H+ + (6Z,9Z,12Z)-octadecatrienoate in the cytoplasm. gamma-Linolenoyl-CoA hydrolase (18:3(6Z,9Z,12Z)) (EC 3.1.2.2), encoded by KAJ9505000.1.
- (2E)-hexadecenoyl-CoA + H+ + NADPH → NADP(+) + hexadecanoyl-CoA in the mitochondrion. trans-2-enoyl-CoA reductase (NADPH) (C16:0) (EC 1.3.1.104, 1.3.1.38, 1.3.1.8), encoded by KAJ9518824.1.
- acetyl-CoA + tetradecanoyl-CoA → 3-oxohexadecanoyl-CoA + CoA in the mitochondrion. acetyl-CoA C-acyltransferase (C16:0) (EC 2.3.1.155, 2.3.1.16, 2.3.1.9), encoded by KAJ9520193.1.
- H+ + (2E)-hexenoyl-CoA + NADPH → hexanoyl-CoA + NADP(+) in the mitochondrion. trans-2-enoyl-CoA reductase (NADPH) (C6:0) (EC 1.3.1.104, 1.3.1.38, 1.3.1.44, 1.3.1.8), encoded by KAJ9518824.1.
- acetyl-CoA + octanoyl-CoA → 3-oxodecanoyl-CoA + CoA in the mitochondrion. acetyl-CoA C-acyltransferase (C10:0) (EC 2.3.1.16, 2.3.1.9), encoded by KAJ9520193.1.
- 3-oxodecanoyl-CoA + H+ + NADH ⇌ (3S)-hydroxydecanoyl-CoA + NAD(+) in the mitochondrion. 3-hydroxyacyl-CoA dehydrogenase (C10:0) (EC 1.1.1.211, 1.1.1.35), encoded by KAJ9506665.1.
- (3S)-hydroxydecanoyl-CoA ⇌ (2E)-decenoyl-CoA + H2O in the mitochondrion. enoyl-CoA hydratase (C10:0) (EC 4.2.1.17, 4.2.1.74), encoded by KAJ9506665.1.
- (2E)-decenoyl-CoA + H+ + NADPH → decanoyl-CoA + NADP(+) in the mitochondrion. trans-2-enoyl-CoA reductase (NADPH) (C10:0) (EC 1.3.1.104, 1.3.1.38, 1.3.1.8), encoded by KAJ9518824.1.
- acetyl-CoA + decanoyl-CoA → 3-oxododecanoyl-CoA + CoA in the mitochondrion. acetyl-CoA C-acyltransferase (C12:0) (EC 2.3.1.16), encoded by KAJ9520193.1.
- 3-oxododecanoyl-CoA + H+ + NADH ⇌ (3S)-3-hydroxydodecanoyl-CoA + NAD(+) in the mitochondrion. 3-hydroxyacyl-CoA dehydrogenase (C12:0) (EC 1.1.1.211, 1.1.1.35), encoded by KAJ9506665.1.
- (3S)-3-hydroxydodecanoyl-CoA ⇌ (2E)-dodecenoyl-CoA + H2O in the mitochondrion. enoyl-CoA hydratase (C12:0) (EC 4.2.1.17, 4.2.1.74), encoded by KAJ9506665.1.
- (2E)-dodecenoyl-CoA + H+ + NADPH → dodecanoyl-CoA + NADP(+) in the mitochondrion. trans-2-enoyl-CoA reductase (NADPH) (C12:0) (EC 1.3.1.104, 1.3.1.38, 1.3.1.8), encoded by KAJ9518824.1.
- acetyl-CoA + dodecanoyl-CoA → 3-oxotetradecanoyl-CoA + CoA in the mitochondrion. acetyl-CoA C-acyltransferase (C14:0) (EC 2.3.1.16, 2.3.1.9), encoded by KAJ9520193.1.
- 3-oxotetradecanoyl-CoA + H+ + NADH ⇌ (3S)-hydroxytetradecanoyl-CoA + NAD(+) in the mitochondrion. 3-hydroxyacyl-CoA dehydrogenase (C14:0) (EC 1.1.1.211, 1.1.1.35), encoded by KAJ9506665.1.